# Microbial metabolism in diverse environments - Nocardioides panacis (part 2 of 2)
KEGG pathway nps01120
Organism: Nocardioides panacis (Prokaryotes > Bacteria > Actinomycetota > Nocardioides)
Derived from the reference map by orthology, which does not show that the pathway is active here.

## Further reactions
Hydroxymethylbilane <=> Uroporphyrinogen III. Hydroxymethylbilane <=> Uroporphyrinogen III + H2O (R03165, EC 4.2.1.75). Catalysed by uroporphyrinogen III methyltransferase / synthase: cobA (KRR39_17110).
Uroporphyrinogen III <=> Precorrin 2. 2 S-Adenosyl-L-methionine + Uroporphyrinogen III <=> 2 S-Adenosyl-L-homocysteine + Precorrin 2 (R03194, EC 2.1.1.107). Catalysed by uroporphyrin-III C-methyltransferase / precorrin-2 dehydrogenase / sirohydrochlorin ferrochelatase: cobA (KRR39_07770); uroporphyrinogen III methyltransferase / synthase: cobA.
Precorrin 2 <=> Sirohydrochlorin. Precorrin 2 + NAD+ <=> Sirohydrochlorin + NADH + H+ (R03947, EC 1.3.1.76). Catalysed by uroporphyrin-III C-methyltransferase / precorrin-2 dehydrogenase / sirohydrochlorin ferrochelatase: cobA.
3-Phospho-D-glycerate <=> 3-Phosphonooxypyruvate. 3-Phospho-D-glycerate + NAD+ <=> 3-Phosphonooxypyruvate + NADH + H+ (R01513, EC 1.1.1.95). Catalysed by D-3-phosphoglycerate dehydrogenase / 2-oxoglutarate reductase: serA (KRR39_04030), serA (KRR39_21440).
D-Fructose 6-phosphate <=> D-Erythrose 4-phosphate. D-Fructose 6-phosphate + Orthophosphate <=> Acetyl phosphate + D-Erythrose 4-phosphate + H2O (R00761, EC 4.1.2.22). Catalysed by xylulose-5-phosphate/fructose-6-phosphate phosphoketolase: KRR39_03095.
D-Fructose 6-phosphate <=> D-Fructose 1,6-bisphosphate. Diphosphate + D-Fructose 6-phosphate <=> Orthophosphate + D-Fructose 1,6-bisphosphate (R00764, EC 2.7.1.90). Catalysed by ATP-dependent phosphofructokinase / diphosphate-dependent phosphofructokinase: KRR39_12020.
D-Ribose 5-phosphate <=> 5-Phospho-alpha-D-ribose 1-diphosphate. ATP + D-Ribose 5-phosphate <=> AMP + 5-Phospho-alpha-D-ribose 1-diphosphate (R01049, EC 2.7.6.1). Catalysed by ribose-phosphate pyrophosphokinase: KRR39_13925.
L-Serine <=> 5,10-Methylenetetrahydromethanopterin. L-Serine + 5,6,7,8-Tetrahydromethanopterin <=> 5,10-Methylenetetrahydromethanopterin + Glycine + H2O (R09099, EC 2.1.2.1). Catalysed by glycine hydroxymethyltransferase: KRR39_06105.
2-Phospho-D-glycerate <=> 3-Phospho-D-glycerate (R01518, EC 5.4.2.11). Catalysed by 2,3-bisphosphoglycerate-dependent phosphoglycerate mutase: KRR39_10760, KRR39_22925.
alpha-D-Glucose 6-phosphate <=> beta-D-Fructose 6-phosphate (R02740, EC 5.3.1.9). Catalysed by glucose-6-phosphate isomerase: KRR39_07455.
Homogentisate <=> 4-Maleylacetoacetate. Homogentisate + Oxygen <=> 4-Maleylacetoacetate (R02519, EC 1.13.11.5). Catalysed by homogentisate 1,2-dioxygenase: KRR39_14015.
Maleylpyruvate <=> 3-Fumarylpyruvate (R03868, EC 5.2.1.4). Catalysed by maleylpyruvate isomerase: KRR39_07245.
3,4-Dihydroxybenzoate <=> 3-Carboxy-cis,cis-muconate. 3,4-Dihydroxybenzoate + Oxygen <=> 3-Carboxy-cis,cis-muconate (R01631, EC 1.13.11.3). Catalysed by protocatechuate 3,4-dioxygenase, alpha subunit: pcaG (KRR39_02435); protocatechuate 3,4-dioxygenase, beta subunit: pcaH (KRR39_02430).
Formate <=> CO2. Formate + NAD+ <=> H+ + CO2 + NADH (R00519, EC 1.17.1.9). Catalysed by formate dehydrogenase major subunit: fdhF (KRR39_09885); formate dehydrogenase iron-sulfur subunit: KRR39_09880; formate dehydrogenase subunit delta: KRR39_09890; formate dehydrogenase subunit gamma: KRR39_09875.
Benzoyl-CoA <=> 2,3-Epoxy-2,3-dihydrobenzoyl-CoA. Benzoyl-CoA + NADPH + H+ + Oxygen <=> 2,3-Epoxy-2,3-dihydrobenzoyl-CoA + NADP+ + H2O (R09555, EC 1.14.13.208). Catalysed by benzoyl-CoA 2,3-epoxidase subunit B: boxB (KRR39_16265).
Formaldehyde <=> Formate. Formaldehyde + NAD+ + H2O <=> Formate + NADH + H+ (R00604, EC 1.2.1.46). Catalysed by glutathione-independent formaldehyde dehydrogenase: KRR39_01880, fdhA (KRR39_09500).
Formaldehyde <=> Formate. 2 Formaldehyde + H2O <=> Formate + Methanol (R00614, EC 1.2.98.1). Catalysed by formaldehyde dismutase / methanol dehydrogenase: mdo (KRR39_16410).
D-Gluconic acid <=> 6-Phospho-D-gluconate. ATP + D-Gluconic acid <=> ADP + 6-Phospho-D-gluconate (R01737, EC 2.7.1.12). Catalysed by gluconokinase: KRR39_12980, KRR39_18090.
L-Aspartate 4-semialdehyde <=> (2S,4S)-4-Hydroxy-2,3,4,5-tetrahydrodipicolinate. L-Aspartate 4-semialdehyde + Pyruvate <=> (2S,4S)-4-Hydroxy-2,3,4,5-tetrahydrodipicolinate + H2O (R10147, EC 4.3.3.7). Catalysed by 4-hydroxy-tetrahydrodipicolinate synthase: dapA (KRR39_04965).
Pimeloyl-CoA <=> 6-Carboxyhex-2-enoyl-CoA. Pimeloyl-CoA + NAD+ <=> 6-Carboxyhex-2-enoyl-CoA + NADH + H+ (R05311, EC 1.3.1.62). Catalysed by pimeloyl-CoA dehydrogenase large subunit: KRR39_05615; pimeloyl-CoA dehydrogenase small subunit: KRR39_05610.
3-Hydroxypimeloyl-CoA <=> 3-Oxopimeloyl-CoA. 3-Hydroxypimeloyl-CoA + NAD+ <=> 3-Oxopimeloyl-CoA + NADH + H+ (R05305, EC 1.1.1.35). Catalysed by 3-hydroxyacyl-CoA dehydrogenase / enoyl-CoA hydratase / 3-hydroxybutyryl-CoA epimerase: KRR39_20990.
3-Oxopimeloyl-CoA <=> Glutaryl-CoA. 3-Oxopimeloyl-CoA + CoA <=> Glutaryl-CoA + Acetyl-CoA (R05586, EC 2.3.1.16). Catalysed by acetyl-CoA acyltransferase: KRR39_07020.
Xanthine <=> Urate. Xanthine + NAD+ + H2O <=> Urate + NADH + H+ (R02103, EC 1.17.1.4). Catalysed by xanthine dehydrogenase YagR molybdenum-binding subunit: KRR39_05290; xanthine dehydrogenase YagS FAD-binding subunit: KRR39_05285; xanthine dehydrogenase YagT iron-sulfur-binding subunit: KRR39_05280.
Ammonia <=> L-Glutamine. ATP + L-Glutamate + Ammonia <=> ADP + Orthophosphate + L-Glutamine (R00253, EC 6.3.1.2). Catalysed by glutamine synthetase: KRR39_02165, glnA (KRR39_12495), KRR39_12575, KRR39_21375.
Acrylic acid <=> Acrylamide. Acrylic acid + Ammonia <=> Acrylamide + H2O (R05551, EC 3.5.1.4). Catalysed by amidase: KRR39_04125, KRR39_11175, KRR39_14370, KRR39_15020.
O-Succinyl-L-homoserine + Hydrogen sulfide <=> L-Homocysteine + Succinate (R01288, EC 2.5.1.48). Catalysed by cystathionine gamma-synthase: KRR39_00555, KRR39_04260.
3-Oxoadipate <=> 3-Oxoadipyl-CoA. Succinyl-CoA + 3-Oxoadipate <=> Succinate + 3-Oxoadipyl-CoA (R02990, EC 2.8.3.6). Catalysed by 3-oxoadipate CoA-transferase, alpha subunit: KRR39_02480; 3-oxoadipate CoA-transferase, beta subunit: KRR39_02485.
Methanethiol <=> Hydrogen sulfide. Methanethiol + Oxygen + H2O <=> Hydrogen sulfide + Formaldehyde + Hydrogen peroxide (R01851, EC 1.8.3.4). Catalysed by methanethiol oxidase: KRR39_20530.
Thiosulfate <=> Sulfite. Thiosulfate + Cyanide ion <=> Sulfite + Thiocyanate (R01931, EC 2.8.1.1). Catalysed by thiosulfate/3-mercaptopyruvate sulfurtransferase: KRR39_06825, KRR39_22550.
Parapyruvate <=> Pyruvate. Parapyruvate <=> 2 Pyruvate (R00008, EC 4.1.3.17). Catalysed by 4-hydroxy-4-methyl-2-oxoglutarate aldolase: KRR39_10745.
Carbamoyl phosphate <=> Ammonia + CO2. ATP + Ammonia + HCO3- <=> ADP + Carbamoyl phosphate + H2O (R00150, EC 2.7.2.2). Catalysed by carbamate kinase: KRR39_11150.
D-Glucose 1-phosphate <=> UDP-glucose. UTP + D-Glucose 1-phosphate <=> Diphosphate + UDP-glucose (R00289, EC 2.7.7.9). Catalysed by UTP--glucose-1-phosphate uridylyltransferase: KRR39_00170.
UDP-glucose <=> UDP-glucuronate. UDP-glucose + H2O + 2 NAD+ <=> UDP-glucuronate + 2 NADH + 2 H+ (R00286, EC 1.1.1.22). Catalysed by UDPglucose 6-dehydrogenase: KRR39_22640.
4-Carboxy-4-hydroxy-2-oxoadipate <=> Pyruvate + Oxaloacetate. 4-Carboxy-4-hydroxy-2-oxoadipate <=> Oxaloacetate + Pyruvate (R00350, EC 4.1.3.17). Catalysed by 4-hydroxy-4-methyl-2-oxoglutarate aldolase: KRR39_10745.
O-Phospho-L-serine <=> L-Serine. O-Phospho-L-serine + H2O <=> L-Serine + Orthophosphate (R00582, EC 3.1.3.3). Catalysed by phosphoserine phosphatase: serB (KRR39_07690).
Ethanol <=> Acetaldehyde. Ethanol + NAD+ <=> Acetaldehyde + NADH + H+ (R00754, EC 1.1.1.1). Catalysed by alcohol dehydrogenase, propanol-preferring: KRR39_02660.
D-Fructose 1-phosphate <=> Glycerone phosphate. D-Fructose 1-phosphate <=> Glycerone phosphate + D-Glyceraldehyde (R02568, EC 4.1.2.13). Catalysed by fructose-bisphosphate aldolase, class I: KRR39_20435; fructose-bisphosphate aldolase, class II: fbaA.
alpha-D-Glucose <=> beta-D-Glucose (R01602, EC 5.1.3.3). Catalysed by aldose 1-epimerase: KRR39_01780, KRR39_11115, KRR39_19355.
beta-D-Glucose <=> beta-D-Glucose 6-phosphate. ATP + beta-D-Glucose <=> ADP + beta-D-Glucose 6-phosphate (R01600, EC 2.7.1.2). Catalysed by glucokinase: KRR39_12095, KRR39_19180.
beta-D-Glucose <=> beta-D-Glucose 6-phosphate. Polyphosphate + beta-D-Glucose <=> Polyphosphate + beta-D-Glucose 6-phosphate (R02187, EC 2.7.1.63). Catalysed by polyphosphate glucokinase: KRR39_08735.
alpha-D-Glucose <=> alpha-D-Glucose 6-phosphate. ATP + alpha-D-Glucose <=> ADP + alpha-D-Glucose 6-phosphate (R01786, EC 2.7.1.2). Catalysed by glucokinase: KRR39_12095, KRR39_19180.
alpha-D-Glucose <=> alpha-D-Glucose 6-phosphate. Polyphosphate + alpha-D-Glucose <=> Polyphosphate + alpha-D-Glucose 6-phosphate (R02189, EC 2.7.1.63). Catalysed by polyphosphate glucokinase: KRR39_08735.
D-Glucose 1-phosphate <=> alpha-D-Glucose 6-phosphate (R00959, EC 5.4.2.2). Catalysed by phosphoglucomutase: pgm (KRR39_16335).
Butanoyl-CoA <=> Crotonoyl-CoA. Butanoyl-CoA + NADP+ <=> Crotonoyl-CoA + NADPH + H+ (R09738, EC 1.3.1.86). Catalysed by crotonyl-CoA reductase: ccrA (KRR39_03695).
myo-Inositol <=> 2,4,6/3,5-Pentahydroxycyclohexanone. myo-Inositol + NAD+ <=> 2,4,6/3,5-Pentahydroxycyclohexanone + NADH + H+ (R01183, EC 1.1.1.18). Catalysed by myo-inositol 2-dehydrogenase / D-chiro-inositol 1-dehydrogenase: KRR39_09475, KRR39_17965, KRR39_17995, KRR39_18050.
2,4,6/3,5-Pentahydroxycyclohexanone <=> 3D-3,5/4-Trihydroxycyclohexane-1,2-dione. 2,4,6/3,5-Pentahydroxycyclohexanone <=> 3D-3,5/4-Trihydroxycyclohexane-1,2-dione + H2O (R02782, EC 4.2.1.44). Catalysed by inosose dehydratase: KRR39_09480, KRR39_18000.
3D-3,5/4-Trihydroxycyclohexane-1,2-dione <=> 5-Deoxy-D-glucuronate. 3D-3,5/4-Trihydroxycyclohexane-1,2-dione + H2O <=> 5-Deoxy-D-glucuronate (R08603, EC 3.7.1.22). Catalysed by 3D-(3,5/4)-trihydroxycyclohexane-1,2-dione acylhydrolase (decyclizing): iolD (KRR39_18030).
5-Deoxy-D-glucuronate <=> 2-Deoxy-5-keto-D-gluconic acid (R08503, EC 5.3.1.30). Catalysed by 5-deoxy-glucuronate isomerase: iolB (KRR39_18035).
2-Deoxy-5-keto-D-gluconic acid <=> 2-Deoxy-5-keto-D-gluconic acid 6-phosphate. 2-Deoxy-5-keto-D-gluconic acid + ATP <=> 2-Deoxy-5-keto-D-gluconic acid 6-phosphate + ADP (R05661, EC 2.7.1.92). Catalysed by 5-dehydro-2-deoxygluconokinase: iolC (KRR39_18045).
Benzoyl phosphate <=> Benzoate. Benzoyl phosphate + H2O <=> Benzoate + Orthophosphate (R01421, EC 3.6.1.7). Catalysed by acylphosphatase: KRR39_05855.
Cholesterol <=> Cholest-4-en-3-one. Cholesterol + Oxygen <=> Cholest-4-en-3-one + Hydrogen peroxide (R01459, EC 1.1.3.6). Catalysed by cholesterol oxidase: KRR39_15345.
Pyridoxine <=> Pyridoxal. Pyridoxine + NADP+ <=> Pyridoxal + NADPH + H+ (R01708, EC 1.1.1.65). Catalysed by pyridoxine 4-dehydrogenase: KRR39_14950, KRR39_19890.
Pyridoxamine <=> Pyridoxal. Pyridoxamine + H2O + Oxygen <=> Pyridoxal + Ammonia + Hydrogen peroxide (R01710, EC 1.4.3.5). Catalysed by pyridoxamine 5'-phosphate oxidase: pdxH (KRR39_23510).
Pyridoxine <=> Pyridoxal. Pyridoxine + Oxygen <=> Pyridoxal + Hydrogen peroxide (R01711, EC 1.4.3.5). Catalysed by pyridoxamine 5'-phosphate oxidase: pdxH.
L-Homoserine <=> O-Phospho-L-homoserine. ATP + L-Homoserine <=> ADP + O-Phospho-L-homoserine (R01771, EC 2.7.1.39). Catalysed by homoserine kinase: thrB (KRR39_03525).
O-Phospho-L-homoserine <=> L-Threonine. O-Phospho-L-homoserine + H2O <=> L-Threonine + Orthophosphate (R01466, EC 4.2.3.1). Catalysed by threonine synthase: KRR39_03225, thrC (KRR39_03520).
L-Threonine <=> Glycine. L-Threonine <=> Glycine + Acetaldehyde (R00751, EC 4.1.2.48). Catalysed by threonine aldolase: KRR39_11995.
L-Homoserine <=> L-Aspartate 4-semialdehyde. L-Homoserine + NAD+ <=> L-Aspartate 4-semialdehyde + NADH + H+ (R01773, EC 1.1.1.3). Catalysed by homoserine dehydrogenase: KRR39_03515.
L-Homoserine <=> L-Aspartate 4-semialdehyde. L-Homoserine + NADP+ <=> L-Aspartate 4-semialdehyde + NADPH + H+ (R01775, EC 1.1.1.3). Catalysed by homoserine dehydrogenase: KRR39_03515.
N-Succinyl-LL-2,6-diaminoheptanedioate <=> LL-2,6-Diaminoheptanedioate. N-Succinyl-LL-2,6-diaminoheptanedioate + H2O <=> Succinate + LL-2,6-Diaminoheptanedioate (R02734, EC 3.5.1.18). Catalysed by succinyl-diaminopimelate desuccinylase: dapE (KRR39_01245), KRR39_10570, KRR39_22815.
LL-2,6-Diaminoheptanedioate <=> meso-2,6-Diaminoheptanedioate (R02735, EC 5.1.1.7). Catalysed by diaminopimelate epimerase: dapF (KRR39_05265).
meso-2,6-Diaminoheptanedioate <=> L-Lysine. meso-2,6-Diaminoheptanedioate <=> L-Lysine + CO2 (R00451, EC 4.1.1.20). Catalysed by diaminopimelate decarboxylase: lysA (KRR39_01995), lysA (KRR39_03510).
D-Fructose <=> D-Fructose 1-phosphate. Protein N(pi)-phospho-L-histidine + D-Fructose <=> Protein histidine + D-Fructose 1-phosphate (R03232, EC 2.7.1.202). Catalysed by fructose PTS system EIIBC or EIIC component: KRR39_04805.
2-Carboxy-2,5-dihydro-5-oxofuran-2-acetate <=> 3-Carboxy-cis,cis-muconate (R03307, EC 5.5.1.2). Catalysed by 3-carboxy-cis,cis-muconate cycloisomerase: KRR39_02440.
3-Hydroxy-2-methylpyridine-4,5-dicarboxylate <=> 3-Hydroxy-2-methylpyridine-5-carboxylate. 3-Hydroxy-2-methylpyridine-4,5-dicarboxylate <=> 3-Hydroxy-2-methylpyridine-5-carboxylate + CO2 (R03461, EC 4.1.1.51). Catalysed by 3-hydroxy-2-methylpyridine-4,5-dicarboxylate 4-decarboxylase: KRR39_10660.
2-Carboxy-2,5-dihydro-5-oxofuran-2-acetate <=> 2-Oxo-2,3-dihydrofuran-5-acetate. 2-Carboxy-2,5-dihydro-5-oxofuran-2-acetate <=> 2-Oxo-2,3-dihydrofuran-5-acetate + CO2 (R03470, EC 4.1.1.44). Catalysed by 3-oxoadipate enol-lactonase / 4-carboxymuconolactone decarboxylase: pcaC.
D-Allose 6-phosphate <=> D-Allulose 6-phosphate (R09030, EC 5.3.1.6). Catalysed by ribose 5-phosphate isomerase B: KRR39_13605, KRR39_22285.
3-Hydroxy-3-(4-methylpent-3-en-1-yl)glutaryl-CoA <=> 7-Methyl-3-oxo-6-octenoyl-CoA. 3-Hydroxy-3-(4-methylpent-3-en-1-yl)glutaryl-CoA <=> 7-Methyl-3-oxo-6-octenoyl-CoA + Acetate (R08090, EC 4.1.3.4). Catalysed by hydroxymethylglutaryl-CoA lyase: KRR39_19645.
7-Methyl-3-oxo-6-octenoyl-CoA <=> 5-Methylhex-4-enoyl-CoA + Acetyl-CoA. 7-Methyl-3-oxo-6-octenoyl-CoA + CoA <=> 5-Methylhex-4-enoyl-CoA + Acetyl-CoA (R08091, EC 2.3.1.16). Catalysed by acetyl-CoA acyltransferase: KRR39_07020.
(2E)-5-Methylhexa-2,4-dienoyl-CoA <=> 3-Hydroxy-5-methylhex-4-enoyl-CoA. (2E)-5-Methylhexa-2,4-dienoyl-CoA + H2O <=> 3-Hydroxy-5-methylhex-4-enoyl-CoA (R08093, EC 4.2.1.17). Catalysed by enoyl-CoA hydratase: KRR39_01615, KRR39_03830, KRR39_18380; 3-hydroxyacyl-CoA dehydrogenase / enoyl-CoA hydratase / 3-hydroxybutyryl-CoA epimerase: KRR39_20990.
3-Hydroxy-5-methylhex-4-enoyl-CoA <=> 5-Methyl-3-oxo-4-hexenoyl-CoA. 3-Hydroxy-5-methylhex-4-enoyl-CoA + NAD+ <=> 5-Methyl-3-oxo-4-hexenoyl-CoA + NADH + H+ (R08094, EC 1.1.1.35). Catalysed by 3-hydroxyacyl-CoA dehydrogenase / enoyl-CoA hydratase / 3-hydroxybutyryl-CoA epimerase: KRR39_20990.
5-Methyl-3-oxo-4-hexenoyl-CoA <=> 3-Methylcrotonyl-CoA. 5-Methyl-3-oxo-4-hexenoyl-CoA + CoA <=> 3-Methylcrotonyl-CoA + Acetyl-CoA (R08095, EC 2.3.1.16). Catalysed by acetyl-CoA acyltransferase: KRR39_07020.
O-Phospho-L-serine <=> 3-Phosphonooxypyruvate. O-Phospho-L-serine + 2-Oxoglutarate <=> 3-Phosphonooxypyruvate + L-Glutamate (R04173, EC 2.6.1.52). Catalysed by phosphoserine aminotransferase: serC (KRR39_23490).
2,3,4,5-Tetrahydrodipicolinate <=> (2S,4S)-4-Hydroxy-2,3,4,5-tetrahydrodipicolinate. 2,3,4,5-Tetrahydrodipicolinate + NAD+ + H2O <=> (2S,4S)-4-Hydroxy-2,3,4,5-tetrahydrodipicolinate + NADH + H+ (R04198, EC 1.17.1.8). Catalysed by 4-hydroxy-tetrahydrodipicolinate reductase: dapB (KRR39_04855).
2,3,4,5-Tetrahydrodipicolinate <=> (2S,4S)-4-Hydroxy-2,3,4,5-tetrahydrodipicolinate. 2,3,4,5-Tetrahydrodipicolinate + NADP+ + H2O <=> (2S,4S)-4-Hydroxy-2,3,4,5-tetrahydrodipicolinate + NADPH + H+ (R04199, EC 1.17.1.8). Catalysed by 4-hydroxy-tetrahydrodipicolinate reductase: dapB.
2,3,4,5-Tetrahydrodipicolinate <=> N-Succinyl-2-L-amino-6-oxoheptanedioate. Succinyl-CoA + 2,3,4,5-Tetrahydrodipicolinate + H2O <=> CoA + N-Succinyl-2-L-amino-6-oxoheptanedioate (R04365, EC 2.3.1.117). Catalysed by 2,3,4,5-tetrahydropyridine-2,6-dicarboxylate N-succinyltransferase: dapD (KRR39_01240).
N-Succinyl-LL-2,6-diaminoheptanedioate <=> N-Succinyl-2-L-amino-6-oxoheptanedioate. N-Succinyl-LL-2,6-diaminoheptanedioate + 2-Oxoglutarate <=> N-Succinyl-2-L-amino-6-oxoheptanedioate + L-Glutamate (R04475, EC 2.6.1.17). Catalysed by acetylornithine/N-succinyldiaminopimelate aminotransferase: KRR39_11020; N-succinyldiaminopimelate aminotransferase: KRR39_21840.
4-Carboxy-4-hydroxy-2-oxoadipate <=> (1E,3E)-4-Hydroxybuta-1,3-diene-1,2,4-tricarboxylate. 4-Carboxy-4-hydroxy-2-oxoadipate <=> (1E)-4-Oxobut-1-ene-1,2,4-tricarboxylate + H2O (R04478, EC 4.2.1.83). Catalysed by 4-oxalmesaconate hydratase: KRR39_10740.
Parathion <=> Paraoxon. Parathion + [Reduced NADPH---hemoprotein reductase] + Oxygen <=> Paraoxon + [Oxidized NADPH---hemoprotein reductase] + Sulfur + H2O (R05259, EC 1.14.14.1). Catalysed by cytochrome P450 / NADPH-cytochrome P450 reductase: KRR39_02220.
1,2-Dichloroethane <=> 2-Chloroethanol. 1,2-Dichloroethane + H2O <=> 2-Chloroethanol + Hydrochloric acid (R05284, EC 3.8.1.5). Catalysed by haloalkane dehalogenase: KRR39_19695.
Chloroacetic acid <=> Glycolate. Chloroacetic acid + H2O <=> Glycolate + Hydrochloric acid (R05287, EC 3.8.1.2, 3.8.1.3). Catalysed by 2-haloacid dehalogenase: KRR39_12915; haloacetate dehalogenase: KRR39_07945.
trans-1,3-Dichloropropene <=> trans-3-Chloro-2-propene-1-ol. trans-1,3-Dichloropropene + H2O <=> trans-3-Chloro-2-propene-1-ol + Hydrochloric acid (R05367, EC 3.8.1.5). Catalysed by haloalkane dehalogenase: KRR39_19695.
trans-3-Chloro-2-propene-1-ol <=> trans-3-Chloroallyl aldehyde. trans-3-Chloro-2-propene-1-ol + NAD+ <=> trans-3-Chloroallyl aldehyde + NADH + H+ (R05233, EC 1.1.1.1). Catalysed by alcohol dehydrogenase, propanol-preferring: KRR39_02660.
cis-1,3-Dichloropropene <=> cis-3-Chloro-2-propene-1-ol. cis-1,3-Dichloropropene + H2O <=> cis-3-Chloro-2-propene-1-ol + Hydrochloric acid (R05368, EC 3.8.1.5). Catalysed by haloalkane dehalogenase: KRR39_19695.
cis-3-Chloro-2-propene-1-ol <=> cis-3-Chloroallyl aldehyde. cis-3-Chloro-2-propene-1-ol + NAD+ <=> cis-3-Chloroallyl aldehyde + NADH + H+ (R05234, EC 1.1.1.1). Catalysed by alcohol dehydrogenase, propanol-preferring: KRR39_02660.
4-Hydroxyphthalate <=> 3-Hydroxybenzoate. 4-Hydroxyphthalate <=> 3-Hydroxybenzoate + CO2 (R05375, EC 4.1.1.55). Catalysed by 4,5-dihydroxyphthalate decarboxylase: KRR39_10735.
1,3,4,6-Tetrachloro-1,4-cyclohexadiene <=> 2,4,5-Trichloro-2,5-cyclohexadiene-1-ol. 1,3,4,6-Tetrachloro-1,4-cyclohexadiene + H2O <=> 2,4,5-Trichloro-2,5-cyclohexadiene-1-ol + Hydrochloric acid (R05369, EC 3.8.1.5). Catalysed by haloalkane dehalogenase: KRR39_19695.
2,4,5-Trichloro-2,5-cyclohexadiene-1-ol <=> 2,5-Dichloro-2,5-cyclohexadiene-1,4-diol. 2,4,5-Trichloro-2,5-cyclohexadiene-1-ol + H2O <=> 2,5-Dichloro-2,5-cyclohexadiene-1,4-diol + Hydrochloric acid (R05370, EC 3.8.1.5). Catalysed by haloalkane dehalogenase: KRR39_19695.
Benzoylacetyl-CoA <=> Benzoyl-CoA. Benzoylacetyl-CoA + CoA <=> Benzoyl-CoA + Acetyl-CoA (R05506, EC 2.3.1.16). Catalysed by acetyl-CoA acyltransferase: KRR39_07020.
Phenylpropanoate <=> cis-3-(Carboxy-ethyl)-3,5-cyclo-hexadiene-1,2-diol. Phenylpropanoate + Oxygen + NADH + H+ <=> cis-3-(Carboxy-ethyl)-3,5-cyclo-hexadiene-1,2-diol + NAD+ (R06782, EC 1.14.12.19). Catalysed by 3-phenylpropionate/trans-cinnamate dioxygenase ferredoxin reductase component: KRR39_10645, KRR39_12745; 3-phenylpropionate/trans-cinnamate dioxygenase ferredoxin component: KRR39_07520.
1-Hydroxymethylnaphthalene <=> 1-Naphthaldehyde. 1-Hydroxymethylnaphthalene + NAD+ <=> 1-Naphthaldehyde + NADH + H+ (R06917, EC 1.1.1.1). Catalysed by alcohol dehydrogenase, propanol-preferring: KRR39_02660.
(2-Naphthyl)methanol <=> 2-Naphthaldehyde. (2-Naphthyl)methanol + NAD+ <=> 2-Naphthaldehyde + NADH + H+ (R06927, EC 1.1.1.1). Catalysed by alcohol dehydrogenase, propanol-preferring: KRR39_02660.
2-Phenylacetamide <=> Phenylacetic acid. 2-Phenylacetamide + H2O <=> Phenylacetic acid + Ammonia (R02540, EC 3.5.1.4). Catalysed by amidase: KRR39_04125, KRR39_11175, KRR39_14370, KRR39_15020.
beta-1,2,3,4,5,6-Hexachlorocyclohexane <=> beta-2,3,4,5,6-Pentachlorocyclohexanol. beta-1,2,3,4,5,6-Hexachlorocyclohexane + H2O <=> beta-2,3,4,5,6-Pentachlorocyclohexanol + Hydrochloric acid (R07669, EC 3.8.1.5). Catalysed by haloalkane dehalogenase: KRR39_19695.
beta-2,3,4,5,6-Pentachlorocyclohexanol <=> beta-2,3,5,6-Tetrachloro-1,4-cyclohexanediol. beta-2,3,4,5,6-Pentachlorocyclohexanol + H2O <=> beta-2,3,5,6-Tetrachloro-1,4-cyclohexanediol + Hydrochloric acid (R07670, EC 3.8.1.5). Catalysed by haloalkane dehalogenase: KRR39_19695.
Thiobenzamide <=> Thiobenzamide S-oxide. Thiobenzamide + Oxygen + NADPH + H+ <=> Thiobenzamide S-oxide + NADP+ + H2O (R07836, EC 1.14.13.-). Catalysed by monooxygenase: KRR39_20570.
Thiobenzamide S-oxide <=> Thiobenzamide S,S-dioxide. Thiobenzamide S-oxide + NADPH + H+ + Oxygen <=> Thiobenzamide S,S-dioxide + NADP+ + H2O (R07837, EC 1.14.13.-). Catalysed by monooxygenase: KRR39_20570.
Benzamide <=> Benzoate. Benzamide + H2O <=> Benzoate + Ammonia (R05590, EC 3.5.1.4). Catalysed by amidase: KRR39_04125, KRR39_11175, KRR39_14370, KRR39_15020.
Trinitrotoluene <=> 4-Hydroxylamino-2,6-dinitrotoluene. Trinitrotoluene + 2 NADPH + 2 H+ <=> 4-Hydroxylamino-2,6-dinitrotoluene + 2 NADP+ + H2O (R08014, EC 1.-.-.-). Catalysed by N-ethylmaleimide reductase: KRR39_14425.
2,4-Diamino-6-nitrotoluene <=> 2,4-Diamino-6-hydroxylaminotoluene (R08034, EC 1.12.99.6). Catalysed by hydrogenase large subunit: KRR39_02935; hydrogenase small subunit: KRR39_02940.
Trinitrotoluene <=> 4-Hydroxylamino-2,6-dinitrotoluene. Trinitrotoluene + 2 NADH + 2 H+ <=> 4-Hydroxylamino-2,6-dinitrotoluene + 2 NAD+ + H2O (R08017, EC 1.-.-.-). Catalysed by N-ethylmaleimide reductase: KRR39_14425.
Trinitrotoluene <=> 2-Hydroxylamino-4,6-dinitrotoluene. Trinitrotoluene + 2 NADH + 2 H+ <=> 2-Hydroxylamino-4,6-dinitrotoluene + 2 NAD+ + H2O (R08042, EC 1.-.-.-). Catalysed by N-ethylmaleimide reductase: KRR39_14425.
Links (R)-(+)-Citronellal and Citronellate. (R)-(+)-Citronellal + NAD+ + H2O <=> Citronellate + NADH + H+ (R08087, EC 1.2.1.-). Catalysed by citronellol/citronellal dehydrogenase: KRR39_07820.
Links (S)-(-)-Citronellal and Citronellate. (S)-(-)-Citronellal + NAD+ + H2O <=> Citronellate + NADH + H+ (R08096, EC 1.2.1.-). Catalysed by citronellol/citronellal dehydrogenase: KRR39_07820.
1D-chiro-Inositol <=> 1-Keto-D-chiro-inositol. 1D-chiro-Inositol + NAD+ <=> 1-Keto-D-chiro-inositol + NADH + H+ (R09951, EC 1.1.1.369). Catalysed by myo-inositol 2-dehydrogenase / D-chiro-inositol 1-dehydrogenase: KRR39_09475, KRR39_17965, KRR39_17995, KRR39_18050.
Links beta-Citronellol and (R)-(+)-Citronellal. beta-Citronellol + NAD+ <=> (R)-(+)-Citronellal + NADH + H+ (R10125, EC 1.1.1.-). Catalysed by citronellol/citronellal dehydrogenase: KRR39_07820.
Links (-)-Citronellol and (S)-(-)-Citronellal. (-)-Citronellol + NAD+ <=> (S)-(-)-Citronellal + NADH + H+ (R10126, EC 1.1.1.-). Catalysed by citronellol/citronellal dehydrogenase: KRR39_07820.
Methanesulfonic acid <=> Sulfite. Methanesulfonic acid + Reduced FMN + Oxygen <=> FMN + Sulfite + H2O + Formaldehyde (R10206, EC 1.14.14.34, 1.14.14.5). Catalysed by FMN reductase: KRR39_12885, KRR39_16135; alkanesulfonate monooxygenase: KRR39_02560, KRR39_12865.
2-Furoate <=> 2-Furoyl-CoA. ATP + 2-Furoate + CoA <=> AMP + Diphosphate + 2-Furoyl-CoA (R02986, EC 6.2.1.31). Catalysed by 2-furoate---CoA ligase: KRR39_18340.
2-Furoyl-CoA <=> S-(5-Hydroxy-2-furoyl)-CoA. 2-Furoyl-CoA + Acceptor + H2O <=> S-(5-Hydroxy-2-furoyl)-CoA + Reduced acceptor (R02987, EC 1.3.99.8). Catalysed by 2-furoyl-CoA dehydrogenase large subunit: KRR39_18335; 2-furoyl-CoA dehydrogenase FAD binding subunit: KRR39_18325.
2-Oxoglutaryl-CoA <=> 2-Oxoglutarate. 2-Oxoglutaryl-CoA + H2O <=> 2-Oxoglutarate + CoA (R10210). Catalysed by 2-oxoglutaroyl-CoA hydrolase: KRR39_18330.
3,24-Dioxocholest-4-en-26-oyl-CoA <=> 3-Oxochol-4-en-24-oyl-CoA. 3,24-Dioxocholest-4-en-26-oyl-CoA + CoA <=> 3-Oxochol-4-en-24-oyl-CoA + Propanoyl-CoA (R13467, EC 2.3.1.16). Catalysed by acetyl-CoA acyltransferase: KRR39_07020.
3,22-Dioxochol-4-en-24-oyl-CoA <=> 3-Oxopregnene-20-carboxyl-CoA. 3,22-Dioxochol-4-en-24-oyl-CoA + CoA <=> 3-Oxopregnene-20-carboxyl-CoA + Acetyl-CoA (R13471, EC 2.3.1.16). Catalysed by acetyl-CoA acyltransferase: KRR39_07020.
(2E)-3-[(3aS,4S,5R,7aS)-5-Hydroxy-7a-methyl-1-oxooctahydro-1H-inden-4-yl]prop-2-enoyl-CoA <=> 3-[(3aS,4S,5R,7aS)-5-Hydroxy-7a-methyl-1-oxooctahydro-1H-inden-4-yl]-3-hydroxypropanoyl-CoA. (2E)-3-[(3aS,4S,5R,7aS)-5-Hydroxy-7a-methyl-1-oxooctahydro-1H-inden-4-yl]prop-2-enoyl-CoA + H2O <=> 3-[(3aS,4S,5R,7aS)-5-Hydroxy-7a-methyl-1-oxooctahydro-1H-inden-4-yl]-3-hydroxypropanoyl-CoA (R13477, EC 4.2.1.-). Catalysed by enoyl-CoA hydratase: KRR39_14960.
3-[(3aS,4S,5R,7aS)-5-Hydroxy-7a-methyl-1-oxooctahydro-1H-inden-4-yl]-3-oxopropanoyl-CoA <=> (3aS,4S,5R,7aS)-5-Hydroxy-7a-methyl-1-oxooctahydro-1H-indene-4-carboxyl-CoA + Acetyl-CoA. 3-[(3aS,4S,5R,7aS)-5-Hydroxy-7a-methyl-1-oxooctahydro-1H-inden-4-yl]-3-oxopropanoyl-CoA + CoA <=> (3aS,4S,5R,7aS)-5-Hydroxy-7a-methyl-1-oxooctahydro-1H-indene-4-carboxyl-CoA + Acetyl-CoA (R13479, EC 2.3.1.16). Catalysed by acetyl-CoA acyltransferase: KRR39_07020.
9-Carboxy-6-methyl-3,7-dioxononanoyl-CoA <=> 7-Carboxy-4-methyl-5-oxoheptanoyl-CoA. 9-Carboxy-6-methyl-3,7-dioxononanoyl-CoA + CoA <=> 7-Carboxy-4-methyl-5-oxoheptanoyl-CoA + Acetyl-CoA (R13483, EC 2.3.1.16). Catalysed by acetyl-CoA acyltransferase: KRR39_07020.

## Other genes on the map
KRR39_10785: hypothetical protein [K04755]
KRR39_20230: glucose 1-dehydrogenase [K22969; EC 1.1.1.47]

## Modules complete in this genome
Pentose phosphate pathway (Pentose phosphate cycle) (M00004)
Pentose phosphate pathway, oxidative phase, glucose-6P => ribulose-5P (M00006)
Pentose phosphate pathway, non-oxidative phase, fructose-6P => ribose-5P (M00007)
Entner-Doudoroff pathway, glucose-6P => glyceraldehyde-3P + pyruvate (M00008)
Phosphate acetyltransferase-acetate kinase pathway, acetyl-CoA => acetate (M00579)

## Related pathways
Glycolysis / Gluconeogenesis; Citrate cycle (TCA cycle); Pentose phosphate pathway; Fructose and mannose metabolism; Ascorbate and aldarate metabolism; Purine metabolism; Glycine, serine and threonine metabolism; Lysine biosynthesis; Lysine degradation; Tyrosine metabolism; Phenylalanine metabolism; Chlorocyclohexane and chlorobenzene degradation; Benzoate degradation; Fluorobenzoate degradation; Furfural degradation; Inositol phosphate metabolism; Pyruvate metabolism; Toluene degradation; Polycyclic aromatic hydrocarbon degradation; Chloroalkane and chloroalkene degradation; Naphthalene degradation; Aminobenzoate degradation; Glyoxylate and dicarboxylate metabolism; Nitrotoluene degradation; Styrene degradation; Methane metabolism; Carbon fixation by Calvin cycle; Other carbon fixation pathways; Vitamin B6 metabolism; Nicotinate and nicotinamide metabolism; Pinene, camphor and geraniol degradation; Nitrogen metabolism; Sulfur metabolism; Caprolactam degradation; Steroid degradation
